SRR22360833_bin.5 (ParkinsonLab/Chicken_microbiome): Entner-Doudoroff pathway III (semi-phosphorylative)
Organism: an organism or community that the file does not name
3 reactions and 2 genes.
The model file names no subsystems; reactions are grouped by the subsystem or pathway that their identifiers have in BiGG, VMH, KEGG or MetaCyc, so a group may be only a fragment of its pathway.

reaction | equation | compartment | EC | gene rule | PMID
2-phospho-D-glycerate hydro-lyase (phosphoenolpyruvate-forming) | 2-Phospho-D-glycerate ⇌ H2O + Phosphoenolpyruvate | cytosol | 4.2.1.11 | k141_41904_2344_1082 | -
2-Phospho-D-glycerate 2,3-phosphomutase | 2-Phospho-D-glycerate ⇌ 3-Phosphoglycerate | cytosol | 5.4.2.12 | k141_27362_11738_10257 | -
3-Phospho-D-erythronate hydro-lyase | 3-Phospho-D-erythronate ⇌ H2O + Phosphoenol-4-deoxy-3-tetrulosonate | cytosol | 4.2.1.11 | k141_41904_2344_1082 | -

Genes: k141_41904_2344_1082, k141_27362_11738_10257